D-galactarate degradation I in an organism or community that the file does not name
Subsystem of ecoli_k12 (kshitijtandon/fisabio-gapseq-workshop), a genome-scale metabolic model of an organism or community that the file does not name. It holds 6 reactions and 8 genes.

reaction | equation | compartment | EC | gene rule | PMID
galactarate hydro-lyase (5-dehydro-4-deoxy-D-glucarate-forming) | D-Mucic acid => H2O + 5-Dehydro-4-deoxy-D-glucarate | cytosol | 4.2.1.42 | NP_417562.1 or NP_417597.1 | -
5-Dehydro-4-deoxy-D-glucarate tartronate-semialdehyde-lyase | 5-Dehydro-4-deoxy-D-glucarate <=> Pyruvate + Tartronate semialdehyde | cytosol | 4.1.2.20 | NP_416748.1 or NP_417595.1 | -
rxn02346 | Pyruvate + Tartronate semialdehyde <=> 2-Dehydro-3-deoxy-D-glucarate | cytosol | 4.1.2.20 | NP_416748.1 or NP_417595.1 | -
(R)-Glycerate:NAD+ oxidoreductase | H+ + Tartronate semialdehyde + NADH => NAD + Glycerate | cytosol | 1.1.1.60 | NP_415042.1 or NP_417594.3 | -
ATP:(R)-glycerate 2-phosphotransferase | ATP + Glycerate => H+ + ADP + 2-Phospho-D-glycerate | cytosol | 2.7.1.165 | NP_415047.1 or NP_417593.4 | -
(R)-Glycerate:NADP+ oxidoreductase | H+ + Tartronate semialdehyde + NADPH => NADP + Glycerate | cytosol | 1.1.1.60 | NP_415042.1 or NP_417594.3 | -